One subsystem of RM11 (cdanielmachado/yeast_36_strains), a genome-scale metabolic model of Saccharomyces cerevisiae S288C: 3 reactions and 5 genes.
The model file names no subsystems; reactions are grouped by the subsystem or pathway that their identifiers have in BiGG, VMH, KEGG or MetaCyc, so a group may be only a fragment of its pathway.

reaction | equation | compartment | EC | gene rule | PMID
Heme O synthase  mitochondrial | Farnesyl diphosphate + H2O + Protoheme C34H30FeN4O4 → Heme O C49H56FeN4O5 + Diphosphate | mitochondria | 2.5.1.- | COX10 | -
Heme O monooxygenase  mitochondrial | Heme O C49H56FeN4O5 + Nicotinamide adenine dinucleotide - reduced + O2 → H2O + Heme A C49H55FeN4O6 + Nicotinamide adenine dinucleotide | mitochondria | - | COX15 and ARH1 and YAH1 | -
Sirohydrochlorin dehydrogenase | Dihydrosirohydrochlorin + Nicotinamide adenine dinucleotide phosphate → H+ + Nicotinamide adenine dinucleotide phosphate - reduced + Sirohydrochlorin | cytosol | - | MET8 | -

Genes: COX15, ARH1, YAH1, COX10, MET8

Subsystem: Porphyrin and chlorophyll metabolism